# Aminobenzoate degradation - Listeria monocytogenes N53-1 (serotype 1/2a)
KEGG pathway lmob00627
Organism: Listeria monocytogenes N53-1 (serotype 1/2a) (Prokaryotes > Bacteria > Bacilli > Listeria)
Derived from the reference map by orthology, which does not show that the pathway is active here.
Class: Metabolism > Xenobiotics biodegradation and metabolism

Reactions
Benzoyl phosphate => Benzoate. Benzoyl phosphate + H2O <=> Benzoate + Orthophosphate (R01421, EC 3.6.1.7). Catalysed by acylphosphatase: BN419_1621.
Benzamide => Benzoate. Benzamide + H2O <=> Benzoate + Ammonia (R05590, EC 3.5.1.4). Catalysed by amidase: BN419_1019, BN419_3096.
3-Hydroxy-5-oxohexanoate => 3-Hydroxy-5-oxohexanoyl-CoA. 3-Hydroxy-5-oxohexanoate + Acetyl-CoA <=> 3-Hydroxy-5-oxohexanoyl-CoA + Acetate (R07832, EC 2.8.3.8). Catalysed by acetate CoA/acetoacetate CoA-transferase beta subunit: BN419_2623.
